# Cardiolipin Biosynthesis CL(i-12:0/a-13:0/i-20:0/a-25:0)[rac] (SMP0589368)

Organism: Rattus norvegicus
Category: Metabolite Pathway / Metabolic
Propagated by homology from SMP0357309

## Summary
Cardiolipin (CL) is an important component of the inner mitochondrial membrane where it constitutes about 20% of the total lipid composition. It is essential for the optimal function of numerous enzymes that are involved in mitochondrial energy metabolism (Wikipedia). Cardiolipin biosynthesis occurs mainly in the mitochondria, but there also exists an alternative synthesis route for CDP-diacylglycerol that takes place in the endoplasmic reticulum. This second route may supplement this pathway. All membrane-localized enzymes are coloured dark green in the image. First, dihydroxyacetone phosphate (or glycerone phosphate) from glycolysis is used by the cytosolic enzyme glycerol-3-phosphate dehydrogenase [NAD(+)] to synthesize sn-glycerol 3-phosphate. Second, the mitochondrial outer membrane enzyme glycerol-3-phosphate acyltransferase esterifies an acyl-group to the sn-1 position of sn-glycerol 3-phosphate to form 1-acyl-sn-glycerol 3-phosphate (lysophosphatidic acid or LPA). Third, the enzyme 1-acyl-sn-glycerol-3-phosphate acyltransferase converts LPA into phosphatidic acid (PA or 1,2-diacyl-sn-glycerol 3-phosphate) by esterifying an acyl-group to the sn-2 position of the glycerol backbone. PA is then transferred to the inner mitochondrial membrane to continue cardiolipin synthesis. Fourth, magnesium-dependent phosphatidate cytidylyltransferase catalyzes the conversion of PA into CDP-diacylglycerol. Fifth, CDP-diacylglycerol--glycerol-3-phosphate 3-phosphatidyltransferase synthesizes phosphatidylglycerophosphate (PGP). Sixth, phosphatidylglycerophosphatase and protein-tyrosine phosphatase dephosphorylates PGP to form phosphatidylglycerol (PG). Last, cardiolipin synthase catalyzes the synthesis of cardiolipin by transferring a phosphatidyl group from a second CDP-diacylglycerol to PG. It requires a divalent metal cation cofactor.

## References
PMID 15057822, PMID 22673903, PMID 15489334, PMID 15632090